Generated by homology with MetaCyc database (JunGeng/Microbiota-D3): (5Z)-dodecenoate biosynthesis II
Organism: Enterococcus faecalis V583
3 reactions and 5 genes.

1. trans-2-decenoyl-ACP isomerase;(2E)-dec-2-enoyl-[acp] isomerase;trans-2-decenoyl-[acyl-carrier-protein] isomerase;trans-2-decenoyl-[acyl-carrier protein] isomerase, EC 5.3.3.14
   O-(S-2E-decenoylpantetheine-4'-phosphoryl)-L-serine residue ⇌ Cis-delta-3-decenoyl-ACPs  (system)
   Genes: NP_814076.1 or NP_816498.1
   Rhea 23571; KEGG R07639

2. (5Z)-3-oxo-dodec-5-enoyl-[acp] synthase;beta-keto-cis-Delta5-dodecenoyl-[acp] synthase, EC 2.3.1.179, 2.3.1.41
   Cis-delta-3-decenoyl-ACPs + Malonyl-acyl-carrierprotein- + H+ → Acyl carrier protein + CO2 + O-[S-3-oxo-(5Z-dodecenoylpantetheine)-4'-phosphoryl]-L-serine residue  (system)
   Genes: NP_814075.1 or NP_816500.1
   Evidence: PMID 11566998

3. cis-Delta5-dodecenoyl-[acp]:NAD+ oxidoreductase, EC 1.3.1.9
   NADH + H+ + O-[S-(2E,5Z-dodecadienoylpantetheine)-4'-phosphoryl]-L-serine residue → Cis-Delta5-dodecenoyl-ACPs + NAD+  (system)
   Genes: NP_814074.1

Genes: NP_814076.1, NP_816498.1, NP_814074.1, NP_814075.1, NP_816500.1